# Flagellar assembly - Halomonas sp. TD01
KEGG pathway hbp02040
Organism: Halomonas sp. TD01 (Prokaryotes > Bacteria > other Gammaproteobacteria > Halomonas)
Derived from the reference map by orthology, which does not show that the pathway is active here.
Class: Cellular Processes > Cell motility

Genes
- HPTD01_1052: Flagellar hook-basal body complex protein FliE [K02408]
- HPTD01_1053: Flagellar M-ring protein FliF [K02409]
- HPTD01_1054: Flagellar motor switch protein FliG [K02410]
- HPTD01_1055: Flagellar assembly protein FliH [K02411]
- HPTD01_1056: Flagellum-specific ATP synthase FliI [K02412; EC 7.4.2.8]
- HPTD01_1057: Flagellar protein FliJ [K02413]
- HPTD01_1058: hypothetical protein [K02414]
- HPTD01_1059: Flagellar basal body-associated protein FliL [K02415]
- HPTD01_1060: Flagellar motor switch protein FliM [K02416]
- HPTD01_1061: Flagellar motor switch protein FliN [K02417]
- HPTD01_1062: hypothetical protein [K02418]
- HPTD01_1063: Flagellar biosynthesis protein FliP [K02419]
- HPTD01_1064: Flagellar biosynthesis protein FliQ [K02420]
- HPTD01_1065: Flagellar biosynthesis protein FliR [K02421]
- HPTD01_1027: Flagellar protein FlhE [K03516]
- HPTD01_1030: Flagellar biosynthesis protein FlhA [K02400]
- HPTD01_1031: Flagellar biosynthesis protein FlhB [K02401]
- HPTD01_1078: Flagellar basal-body P-ring formation protein FlgA [K02386]
- HPTD01_1077: Flagellar basal-body rod protein FlgB [K02387]
- HPTD01_1076: Flagellar basal-body rod protein FlgC [K02388]
- HPTD01_1075: Flagellar basal-body rod modification protein FlgD [K02389]
- HPTD01_1074: Flagellar hook protein FlgE [K02390]
- HPTD01_1073: Flagellar basal-body rod protein FlgF [K02391]
- HPTD01_1072: Flagellar basal-body rod protein FlgG [K02392]
- HPTD01_1071: Flagellar L-ring protein FlgH [K02393]
- HPTD01_1070: Flagellar P-ring protein FlgI [K02394]
- HPTD01_1069: Flagellar protein FlgJ [peptidoglycan hydrolase] [K02395]
- HPTD01_1068: Flagellar hook-associated protein FlgK [K02396]
- HPTD01_1067: Flagellar hook-associated protein FlgL [K02397]
- HPTD01_1349: Flagellin FliC [K02406]
- HPTD01_1701: Flagellin FliC [K02406]
- HPTD01_1702: Flagellin FliC [K02406]
- HPTD01_1698: Flagellar cap protein FliD [K02407]
- HPTD01_1700: Flagellar cap protein FliD [K02407]
- HPTD01_1048: Flagellar biosynthesis protein FliS [K02422]
- HPTD01_1047: hypothetical protein [K02423]
- HPTD01_1025: Flagellar motor rotation protein MotA [K02556]
- HPTD01_1042: Flagellar motor rotation protein MotA [K02556]
- HPTD01_133: Flagellar motor rotation protein MotA [K02556]
- HPTD01_1024: Flagellar motor rotation protein MotB [K02557]
- HPTD01_1041: Flagellar motor rotation protein MotB [K02557]
- HPTD01_132: Flagellar motor rotation protein MotB [K02557]
- HPTD01_2374: flagellar motor protein MotB [K02557]
- HPTD01_1079: anti-sigma-28 factor, FlgM [K02398]
- HPTD01_1080: FlgN [K02399]
- HPTD01_2071: RNA polymerase sigma factor RpoD [K03086]
- HPTD01_1044: Flagellar transcriptional activator FlhD [K02403]
- HPTD01_1043: Flagellar transcriptional activator FlhC [K02402]
- HPTD01_2626: RNA polymerase sigma-54 factor RpoN [K03092]
- HPTD01_1026: RNA polymerase sigma factor for flagellar operon [K02405]
